One subsystem of L_lactis_3A (DriesClose/Validation-PaRMMoSaHN), a genome-scale metabolic model of an organism or community that the file does not name: 3 reactions and 3 genes.

- Maltose ⇌ TRHL in the cytosol. Maltose alpha-D-glucosylmutase (EC 5.4.99.16), encoded by EABAIN_07690 or EABAIN_09055 or EABAIN_09065.
- alpha-Maltose ⇌ TRHL in the cytosol. Maltose alpha-D-glucosylmutase (EC 5.4.99.16), encoded by EABAIN_07690 or EABAIN_09055 or EABAIN_09065.
- beta-Maltose ⇌ TRHL in the cytosol. Maltose alpha-D-glucosylmutase (EC 5.4.99.16), encoded by EABAIN_07690 or EABAIN_09055 or EABAIN_09065.

Subsystem: trehalose biosynthesis IV